A KEGG organism pathway
Organism: Salmonella enterica subsp. enterica serovar Pullorum (Prokaryotes > Bacteria > Enterobacteria > Salmonella)
Projected from a reference pathway through KEGG orthologs, so not all of it need apply to this organism.

Reaction sequence 1:
Step 1: Sulfate => Adenylyl sulfate. ATP + Sulfate <=> Diphosphate + Adenylyl sulfate (R00529, EC 2.7.7.4). Catalysed by sulfate adenylyltransferase subunit 1: cysN (I137_13970).
Step 2: Adenylyl sulfate => 3'-Phosphoadenylyl sulfate. ATP + Adenylyl sulfate <=> ADP + 3'-Phosphoadenylyl sulfate (R00509, EC 2.7.1.25). Catalysed by adenylylsulfate kinase: I137_13965.
Step 3: 3'-Phosphoadenylyl sulfate => Sulfite. Thioredoxin + 3'-Phosphoadenylyl sulfate <=> Thioredoxin disulfide + Sulfite + Adenosine 3',5'-bisphosphate (R02021, EC 1.8.4.8). Catalysed by phosphoadenosine phosphosulfate reductase: I137_14025.
Step 4: Sulfite => Hydrogen sulfide. Hydrogen sulfide + 3 NADP+ + 3 H2O <=> Sulfite + 3 NADPH + 3 H+ (R00858, EC 1.8.1.2). Catalysed by sulfite reductase (NADPH) flavoprotein alpha-component: cysJ (I137_14035); sulfite reductase (NADPH) hemoprotein beta-component: I137_14030.

Further reactions:
Hydrogen sulfide => L-Cysteine. O-Acetyl-L-serine + Hydrogen sulfide <=> L-Cysteine + Acetate (R00897, EC 2.5.1.47). Catalysed by cysteine synthase: I137_02045, I137_11415.
Links Tetrathionate and Thiosulfate. Tetrathionate + 2 e- <=> 2 Thiosulfate (R10150). Catalysed by tetrathionate reductase subunit A: I137_05525.

This pathway is Sulfur cycle - Salmonella enterica subsp. enterica serovar Pullorum.
KEGG pathway seep01320
Class: Pathway map

Modules complete in this genome:
Cysteine biosynthesis, serine => cysteine (M00021)
